blankName (saracardoso/Metabolic_Models): Acylglycerides metabolism
Organism: Homo sapiens
21 reactions and 39 genes.

1. MAR00001, EC 3.1.1.34, 3.1.1.23
   chylomicron → chylomicron remnant + 77243 TAG-chylomicron pool  (extracellular)
   Genes: MGLL or ABHD12 or SDC1 or HSPG2 or ABHD6 or LPL or GPIHBP1
   Evidence: PMID 3942763, 1279089, 5057882, 8728311, 16200213 Closed in the default model.

2. MAR00002, EC 3.1.1.34
   H2O + TAG-chylomicron pool → 1,2-diacylglycerol-chylomicron pool + fatty acid-chylomicron pool  (extracellular)
   Genes: LPL

3. MAR00003, EC 3.1.1.3
   1,2-diacylglycerol-chylomicron pool + H2O → 1-acylglycerol-chylomicron pool + fatty acid-chylomicron pool  (extracellular)
   Genes: PNPLA4 or LIPE or PNPLA3 or LIPG or AADAC or DAGLA or DAGLB or LIPC or CEL or PNLIP or PNPLA2 or LIPF or PNLIPRP1 or PNLIPRP3 or PNLIPRP2
   Evidence: PMID 11040182, 1379598, 11812220, 15224187 Closed in the default model.

4. MAR00005, EC 3.1.1.23
   1-acylglycerol-chylomicron pool + H2O → glycerol + fatty acid-chylomicron pool  (cytosol)
   Genes: MGLL or ABHD12 or ABHD6
   Evidence: PMID 2318975, 15272052, 8526865, 889853, 9341166

5. MAR00449, EC 1.1.5.3
   FAD + sn-glycerol-3-phosphate → DHAP + FADH2  (mitochondria)
   Genes: GPD2
   Evidence: PMID 7821823, 8687421, 8163052

6. MAR00668, EC 3.1.1.3
   1,2-diacylglycerol-LD-PI pool + H2O → 1-acylglycerol-LD-PI pool + H+ + fatty acid pool  (cytosol)
   Genes: PNPLA4 or LIPE or PNPLA3 or LIPG or AADAC or DAGLA or DAGLB or LIPC or CEL or PNLIP or PNPLA2 or LIPF or PNLIPRP1 or PNLIPRP3 or PNLIPRP2
   Evidence: PMID 11812220, 15224187

7. MAR00683, EC 3.1.1.23
   1-acylglycerol-LD-PI pool + H2O → glycerol + H+ + fatty acid pool  (cytosol)
   Genes: MGLL or ABHD12 or ABHD6
   Evidence: PMID 15272052, 8526865, 889853, 9341166

8. MAR00669, EC 3.1.1.3
   1,2-diacylglycerol-LD-PC pool + H2O → 1-acylglycerol-LD-PC pool + H+ + fatty acid pool  (cytosol)
   Genes: PNPLA4 or LIPE or PNPLA3 or LIPG or AADAC or DAGLA or DAGLB or LIPC or CEL or PNLIP or PNPLA2 or LIPF or PNLIPRP1 or PNLIPRP3 or PNLIPRP2
   Evidence: PMID 11812220, 15224187

9. MAR00680, EC 3.1.1.23
   1-acylglycerol-LD-PC pool + H2O → glycerol + H+ + fatty acid pool  (cytosol)
   Genes: MGLL or ABHD12 or ABHD6
   Evidence: PMID 15272052, 8526865, 889853, 9341166

10. MAR00670, EC 3.1.1.3
   1,2-diacylglycerol-LD-PE pool + H2O → 1-acylglycerol-LD-PE pool + H+ + fatty acid pool  (cytosol)
   Genes: PNPLA4 or LIPE or PNPLA3 or LIPG or AADAC or DAGLA or DAGLB or LIPC or CEL or PNLIP or PNPLA2 or LIPF or PNLIPRP1 or PNLIPRP3 or PNLIPRP2
   Evidence: PMID 11812220, 15224187

11. MAR00681, EC 3.1.1.23
   1-acylglycerol-LD-PE pool + H2O → glycerol + H+ + fatty acid pool  (cytosol)
   Genes: MGLL or ABHD12 or ABHD6
   Evidence: PMID 15272052, 8526865, 889853, 9341166

12. MAR00671, EC 3.1.1.3
   1,2-diacylglycerol-LD-PS pool + H2O → 1-acylglycerol-LD-PS pool + H+ + fatty acid pool  (cytosol)
   Genes: PNPLA4 or LIPE or PNPLA3 or LIPG or AADAC or DAGLA or DAGLB or LIPC or CEL or PNLIP or PNPLA2 or LIPF or PNLIPRP1 or PNLIPRP3 or PNLIPRP2
   Evidence: PMID 11812220, 15224187

13. MAR00682, EC 3.1.1.23
   1-acylglycerol-LD-PS pool + H2O → glycerol + H+ + fatty acid pool  (cytosol)
   Genes: MGLL or ABHD12 or ABHD6
   Evidence: PMID 15272052, 8526865, 889853, 9341166

14. MAR00672, EC 3.1.1.3
   1,2-diacylglycerol-LD-SM pool + H2O → 1-acylglycerol-LD-SM pool + H+ + fatty acid pool  (cytosol)
   Genes: PNPLA4 or LIPE or PNPLA3 or LIPG or AADAC or DAGLA or DAGLB or LIPC or CEL or PNLIP or PNPLA2 or LIPF or PNLIPRP1 or PNLIPRP3 or PNLIPRP2
   Evidence: PMID 11812220, 15224187

15. MAR00684, EC 3.1.1.23
   1-acylglycerol-LD-SM pool + H2O → glycerol + H+ + fatty acid pool  (cytosol)
   Genes: MGLL or ABHD12 or ABHD6
   Evidence: PMID 15272052, 8526865, 889853, 9341166

16. MAR07588, EC 2.3.1.42
   DHAP + acyl-CoA pool → acylglycerone-phosphate + CoA  (cytosol)
   Genes: GNPAT

17. MAR00604, EC 2.7.1.107
   1,2-diacylglycerol-LD-TAG pool + ATP → ADP + H+ + phosphatidate-LD-TAG pool  (cytosol)
   Genes: DGKG or DGKA or DGKD or DGKH or DGKB or DGKQ or DGKZ or DGKE or DGKI or DGKK Closed in the default model.

18. MAR00605, EC 2.3.1.20, 2.3.1.22
   1,2-diacylglycerol-LD-TAG pool + acyl-CoA pool → CoA + TAG-LD pool  (cytosol)
   Genes: DGAT2 or MOGAT3 or MOGAT1 or MOGAT2 or DGAT1
   Evidence: PMID 9789033 Closed in the default model.

19. MAR00665, EC 3.1.1.3
   H2O + TAG-LD pool → 1,2-diacylglycerol-LD-TAG pool + H+ + fatty acid pool  (cytosol)
   Genes: PNPLA4 or LIPE or PNPLA3 or LIPG or AADAC or DAGLA or DAGLB or LIPC or CEL or PNLIP or PNPLA2 or LIPF or PNLIPRP1 or PNLIPRP3 or PNLIPRP2
   Evidence: PMID 11812220, 15224187 Closed in the default model.

20. MAR00667, EC 3.1.1.3
   1,2-diacylglycerol-LD-TAG pool + H2O → 1-acylglycerol-LD-TG1 pool + H+ + fatty acid pool  (cytosol)
   Genes: PNPLA4 or LIPE or PNPLA3 or LIPG or AADAC or DAGLA or DAGLB or LIPC or CEL or PNLIP or PNPLA2 or LIPF or PNLIPRP1 or PNLIPRP3 or PNLIPRP2
   Evidence: PMID 11812220, 15224187

21. MAR00679, EC 3.1.1.23
   1-acylglycerol-LD-TG1 pool + H2O → glycerol + H+ + fatty acid pool  (cytosol)
   Genes: MGLL or ABHD12 or ABHD6
   Evidence: PMID 15272052, 8526865, 889853, 9341166

Genes: MGLL, ABHD12, SDC1, HSPG2, ABHD6, LPL, GPIHBP1, PNPLA4, LIPE, PNPLA3, LIPG, AADAC, DAGLA, DAGLB, LIPC, CEL, PNLIP, PNPLA2, LIPF, PNLIPRP1, PNLIPRP3, PNLIPRP2, GPD2, DGKG, DGKA, DGKD, DGKH, DGKB, DGKQ, DGKZ, DGKE, DGKI, DGKK, DGAT2, MOGAT3, MOGAT1, MOGAT2, DGAT1, GNPAT